MGYG000318321.gff (ParkinsonLab/ChickenGIT_modeling): ammonia assimilation cycle II
Organism: an organism or community that the file does not name
3 reactions and 1 gene.

- ATP + L-Glutamate + NH3 => H+ + ADP + Phosphate + L-Glutamine in the cytosol. L-Glutamate:ammonia ligase (ADP-forming) (EC 6.3.1.2), encoded by MGYG000318321_2_55277_56464.
- ATP + NH3 + Undecaprenyl-diphospho-N-acetylmuramoyl-(N-acetylglucosamine)-L-alanyl-D-glutamyl-L-lysyl-D-alanyl-D-alanine => H+ + ADP + Phosphate + Undecaprenyl-diphospho-N-acetylmuramoyl-(N-acetylglucosamine)-L-alanyl-D-glutaminyl-L-lysyl-D-alanyl-D-alanine in the cytosol. glutamine synthetase, putative (EC 6.3.1.2), encoded by MGYG000318321_2_55277_56464.
- ATP + NH3 + Undecaprenyl-diphospho-N-acetylmuramoyl--N-acetylglucosamine-L-ala-D-glu-meso-2-6-diaminopimeloyl-D-ala-D-ala => H+ + ADP + Phosphate + Undecaprenyl-diphospho-N-acetylmuramoyl-(N-acetylglucosamine)-L-alanyl-D-glutaminyl-meso-2,6-diaminopimeloyl-D-alanyl-D-alanine in the cytosol. glutamine synthetase, putative (EC 6.3.1.2), encoded by MGYG000318321_2_55277_56464.